Pathway: Biosynthesis of cofactors - Cronobacter dublinensis (part 1 of 2)
KEGG pathway cdm01240
Organism: Cronobacter dublinensis (Prokaryotes > Bacteria > Enterobacteria > Cronobacter)
Projected from a reference pathway through KEGG orthologs, so not all of it need apply to this organism.
Class: Pathway map

Heme biosynthesis, plants and bacteria, glutamate => heme (module M00121, complete in this genome):
(1) L-Glutamate => L-Glutamyl-tRNA(Glu). tRNA(Glu) + L-Glutamate + ATP <=> L-Glutamyl-tRNA(Glu) + Diphosphate + AMP (R05578, EC 6.1.1.17). Catalysed by glutamyl-tRNA synthetase: gltX (AFK67_14675).
(2) L-Glutamyl-tRNA(Glu) => (S)-4-Amino-5-oxopentanoate. L-Glutamyl-tRNA(Glu) + NADPH + H+ <=> (S)-4-Amino-5-oxopentanoate + tRNA(Glu) + NADP+ (R04109, EC 1.2.1.70). Catalysed by glutamyl-tRNA reductase: hemA (AFK67_11245).
(3) (S)-4-Amino-5-oxopentanoate => 5-Aminolevulinate. 5-Aminolevulinate <=> (S)-4-Amino-5-oxopentanoate (R02272, EC 5.4.3.8). Catalysed by glutamate-1-semialdehyde 2,1-aminomutase: AFK67_03935.
(4) 5-Aminolevulinate => Porphobilinogen. 2 5-Aminolevulinate <=> Porphobilinogen + 2 H2O (R00036, EC 4.2.1.24). Catalysed by porphobilinogen synthase: AFK67_04735.
(5) Porphobilinogen => Hydroxymethylbilane. 4 Porphobilinogen + H2O <=> Hydroxymethylbilane + 4 Ammonia (R00084, EC 2.5.1.61). Catalysed by hydroxymethylbilane synthase: hemC (AFK67_01340).
(6) Hydroxymethylbilane => Uroporphyrinogen III. Hydroxymethylbilane <=> Uroporphyrinogen III + H2O (R03165, EC 4.2.1.75). Catalysed by uroporphyrinogen-III synthase: hemD (AFK67_01335).
(7) Uroporphyrinogen III => Coproporphyrinogen III. Uroporphyrinogen III <=> Coproporphyrinogen III + 4 CO2 (R03197, EC 4.1.1.37). Catalysed by uroporphyrinogen decarboxylase: hemE (AFK67_01720).
(8) Coproporphyrinogen III => Protoporphyrinogen IX. Coproporphyrinogen III + Oxygen <=> Protoporphyrinogen IX + 2 CO2 + 2 H2O (R03220, EC 1.3.3.3). Catalysed by coproporphyrinogen III oxidase: AFK67_14805. Alternatively: Coproporphyrinogen III + 2 S-Adenosyl-L-methionine <=> Protoporphyrinogen IX + 2 CO2 + 2 L-Methionine + 2 5'-Deoxyadenosine (R06895, EC 1.3.98.3). Catalysed by oxygen-independent coproporphyrinogen III oxidase: AFK67_20420.
(9) Protoporphyrinogen IX => Protoporphyrin. Protoporphyrinogen IX + 3 Quinone <=> Protoporphyrin + 3 Hydroquinone (R09489, EC 1.3.5.3). Catalysed by menaquinone-dependent protoporphyrinogen oxidase: hemG (AFK67_01555).
(10) Protoporphyrin => Heme. Protoporphyrin + Fe2+ <=> Heme + 2 H+ (R00310, EC 4.98.1.1). Catalysed by protoporphyrin/coproporphyrin ferrochelatase: AFK67_05395.

Pimeloyl-ACP biosynthesis, BioC-BioH pathway, malonyl-ACP => pimeloyl-ACP (module M00572, complete in this genome):
(1) Malonyl-[acyl-carrier protein] => Malonyl-[acp] methyl ester. S-Adenosyl-L-methionine + Malonyl-[acyl-carrier protein] <=> S-Adenosyl-L-homocysteine + Malonyl-[acp] methyl ester (R09543, EC 2.1.1.197). Catalysed by malonyl-CoA O-methyltransferase: AFK67_06545.
(2) Malonyl-[acp] methyl ester => 3-Ketoglutaryl-[acp] methyl ester. Malonyl-[acp] methyl ester + Malonyl-[acyl-carrier protein] <=> 3-Ketoglutaryl-[acp] methyl ester + CO2 + Acyl-carrier protein (R10115, EC 2.3.1.179, 2.3.1.41). Catalysed by 3-oxoacyl-[acyl-carrier-protein] synthase I: AFK67_14395, AFK67_19585; 3-oxoacyl-[acyl-carrier-protein] synthase II: AFK67_07975, AFK67_19600.
(3) 3-Ketoglutaryl-[acp] methyl ester => 3-Hydroxyglutaryl-[acp] methyl ester. 3-Ketoglutaryl-[acp] methyl ester + NADPH + H+ <=> 3-Hydroxyglutaryl-[acp] methyl ester + NADP+ (R10116, EC 1.1.1.100). Catalysed by 3-oxoacyl-[acyl-carrier protein] reductase: fabG (AFK67_07965), fabG (AFK67_19595).
(4) 3-Hydroxyglutaryl-[acp] methyl ester => Enoylglutaryl-[acp] methyl ester. 3-Hydroxyglutaryl-[acp] methyl ester <=> Enoylglutaryl-[acp] methyl ester + H2O (R10117, EC 4.2.1.59). Catalysed by 3-hydroxyacyl-[acyl-carrier-protein] dehydratase: AFK67_04050.
(5) Enoylglutaryl-[acp] methyl ester => Glutaryl-[acp] methyl ester. Enoylglutaryl-[acp] methyl ester + NADPH + H+ <=> Glutaryl-[acp] methyl ester + NADP+ (R10118, EC 1.3.1.10). Catalysed by enoyl-[acyl-carrier protein] reductase I: AFK67_10785.
(6) Glutaryl-[acp] methyl ester => 3-Ketopimeloyl-[acp] methyl ester. Glutaryl-[acp] methyl ester + Malonyl-[acyl-carrier protein] <=> 3-Ketopimeloyl-[acp] methyl ester + CO2 + Acyl-carrier protein (R10119, EC 2.3.1.179, 2.3.1.41). Catalysed by 3-oxoacyl-[acyl-carrier-protein] synthase I: AFK67_14395, AFK67_19585; 3-oxoacyl-[acyl-carrier-protein] synthase II: AFK67_07975, AFK67_19600.
(7) 3-Ketopimeloyl-[acp] methyl ester => 3-Hydroxypimeloyl-[acp] methyl ester. 3-Ketopimeloyl-[acp] methyl ester + NADPH + H+ <=> 3-Hydroxypimeloyl-[acp] methyl ester + NADP+ (R10120, EC 1.1.1.100). Catalysed by 3-oxoacyl-[acyl-carrier protein] reductase: fabG.
(8) 3-Hydroxypimeloyl-[acp] methyl ester => Enoylpimeloyl-[acp] methyl ester. 3-Hydroxypimeloyl-[acp] methyl ester <=> Enoylpimeloyl-[acp] methyl ester + H2O (R10121, EC 4.2.1.59). Catalysed by 3-hydroxyacyl-[acyl-carrier-protein] dehydratase: AFK67_04050.
(9) Enoylpimeloyl-[acp] methyl ester => Pimeloyl-[acyl-carrier protein] methyl ester. Enoylpimeloyl-[acp] methyl ester + NADPH + H+ <=> Pimeloyl-[acyl-carrier protein] methyl ester + NADP+ (R10122, EC 1.3.1.10). Catalysed by enoyl-[acyl-carrier protein] reductase I: AFK67_10785.
(10) Pimeloyl-[acyl-carrier protein] methyl ester => Pimeloyl-[acyl-carrier protein]. Pimeloyl-[acyl-carrier protein] methyl ester + H2O <=> Pimeloyl-[acyl-carrier protein] + Methanol (R09725, EC 3.1.1.85). Catalysed by pimeloyl-[acyl-carrier protein] methyl ester esterase: AFK67_19200.

Riboflavin biosynthesis, plants and bacteria, GTP => riboflavin/FMN/FAD (module M00125, complete in this genome):
(1) GTP => 2,5-Diamino-6-(5-phospho-D-ribosylamino)pyrimidin-4(3H)-one. GTP + 4 H2O <=> Formate + 2,5-Diamino-6-(5-phospho-D-ribosylamino)pyrimidin-4(3H)-one + 2 Orthophosphate (R00425, EC 3.5.4.25). Catalysed by GTP cyclohydrolase II: ribA (AFK67_10865).
(2) 2,5-Diamino-6-(5-phospho-D-ribosylamino)pyrimidin-4(3H)-one => 5-Amino-6-(5'-phosphoribosylamino)uracil. 2,5-Diamino-6-(5-phospho-D-ribosylamino)pyrimidin-4(3H)-one + H2O <=> 5-Amino-6-(5'-phosphoribosylamino)uracil + Ammonia (R03459, EC 3.5.4.26). Catalysed by diaminohydroxyphosphoribosylaminopyrimidine deaminase / 5-amino-6-(5-phosphoribosylamino)uracil reductase: ribD (AFK67_04955).
(3) 5-Amino-6-(5'-phosphoribosylamino)uracil => 5-Amino-6-(5'-phospho-D-ribitylamino)uracil. 5-Amino-6-(5'-phospho-D-ribitylamino)uracil + NADP+ <=> 5-Amino-6-(5'-phosphoribosylamino)uracil + NADPH + H+ (R03458, EC 1.1.1.193). Catalysed by diaminohydroxyphosphoribosylaminopyrimidine deaminase / 5-amino-6-(5-phosphoribosylamino)uracil reductase: ribD.
(4) 5-Amino-6-(5'-phospho-D-ribitylamino)uracil => 5-Amino-6-(1-D-ribitylamino)uracil. 5-Amino-6-(5'-phospho-D-ribitylamino)uracil + H2O <=> 5-Amino-6-(1-D-ribitylamino)uracil + Orthophosphate (R07280, EC 3.1.3.104). Catalysed by FMN hydrolase / 5-amino-6-(5-phospho-D-ribitylamino)uracil phosphatase: AFK67_06890; FMN hydrolase / 5-amino-6-(5-phospho-D-ribitylamino)uracil phosphatase: AFK67_01375.
(5) New starting compound: D-Ribulose 5-phosphate => L-3,4-Dihydroxybutan-2-one 4-phosphate. D-Ribulose 5-phosphate <=> L-3,4-Dihydroxybutan-2-one 4-phosphate + Formate (R07281, EC 4.1.99.12). Catalysed by 3,4-dihydroxy 2-butanone 4-phosphate synthase: ribB (AFK67_17275).
(6) 5-Amino-6-(1-D-ribitylamino)uracil + L-3,4-Dihydroxybutan-2-one 4-phosphate => 6,7-Dimethyl-8-(D-ribityl)lumazine. 5-Amino-6-(1-D-ribitylamino)uracil + L-3,4-Dihydroxybutan-2-one 4-phosphate <=> 6,7-Dimethyl-8-(D-ribityl)lumazine + 2 H2O + Orthophosphate (R04457, EC 2.5.1.78). Catalysed by 6,7-dimethyl-8-ribityllumazine synthase: ribH (AFK67_04960).
(7) 6,7-Dimethyl-8-(D-ribityl)lumazine => Riboflavin. 2 6,7-Dimethyl-8-(D-ribityl)lumazine <=> Riboflavin + 5-Amino-6-(1-D-ribitylamino)uracil (R00066, EC 2.5.1.9). Catalysed by riboflavin synthase: AFK67_09075.
(8) Riboflavin => FMN. ATP + Riboflavin <=> ADP + FMN (R00549, EC 2.7.1.26). Catalysed by riboflavin kinase / FMN adenylyltransferase: AFK67_03365.
(9) FMN => FAD. ATP + FMN <=> Diphosphate + FAD (R00161, EC 2.7.7.2). Catalysed by riboflavin kinase / FMN adenylyltransferase: AFK67_03365.

Menaquinone biosynthesis, chorismate (+ polyprenyl-PP) => menaquinol (module M00116, complete in this genome):
(1) Chorismate <=> Isochorismate (R01717, EC 5.4.4.2). Catalysed by menaquinone-specific isochorismate synthase: AFK67_14130.
(2) Isochorismate => 2-Succinyl-5-enolpyruvyl-6-hydroxy-3-cyclohexene-1-carboxylate. Isochorismate + 2-Oxoglutarate <=> 2-Succinyl-5-enolpyruvyl-6-hydroxy-3-cyclohexene-1-carboxylate + CO2 (R08165, EC 2.2.1.9). Catalysed by 2-succinyl-5-enolpyruvyl-6-hydroxy-3-cyclohexene-1-carboxylate synthase: AFK67_14125.
(3) 2-Succinyl-5-enolpyruvyl-6-hydroxy-3-cyclohexene-1-carboxylate => (1R,6R)-6-Hydroxy-2-succinylcyclohexa-2,4-diene-1-carboxylate. 2-Succinyl-5-enolpyruvyl-6-hydroxy-3-cyclohexene-1-carboxylate <=> (1R,6R)-6-Hydroxy-2-succinylcyclohexa-2,4-diene-1-carboxylate + Pyruvate (R08166, EC 4.2.99.20). Catalysed by 2-succinyl-6-hydroxy-2,4-cyclohexadiene-1-carboxylate synthase: AFK67_14120.
(4) (1R,6R)-6-Hydroxy-2-succinylcyclohexa-2,4-diene-1-carboxylate => 2-Succinylbenzoate. 2-Succinylbenzoate + H2O <=> (1R,6R)-6-Hydroxy-2-succinylcyclohexa-2,4-diene-1-carboxylate (R04031, EC 4.2.1.113). Catalysed by o-succinylbenzoate synthase: AFK67_14110.
(5) 2-Succinylbenzoate => 2-Succinylbenzoyl-CoA. ATP + 2-Succinylbenzoate + CoA <=> AMP + Diphosphate + 2-Succinylbenzoyl-CoA (R04030, EC 6.2.1.26). Catalysed by o-succinylbenzoate---CoA ligase: AFK67_14105.
(6) 2-Succinylbenzoyl-CoA => 1,4-Dihydroxy-2-naphthoyl-CoA. 2-Succinylbenzoyl-CoA <=> 1,4-Dihydroxy-2-naphthoyl-CoA + H2O (R07263, EC 4.1.3.36). Catalysed by naphthoate synthase: AFK67_14115.
(7) 1,4-Dihydroxy-2-naphthoyl-CoA => 1,4-Dihydroxy-2-naphthoate. 1,4-Dihydroxy-2-naphthoyl-CoA + H2O <=> 1,4-Dihydroxy-2-naphthoate + CoA (R07262, EC 3.1.2.28). Catalysed by 1,4-dihydroxy-2-naphthoyl-CoA hydrolase: AFK67_08685.
(8) 1,4-Dihydroxy-2-naphthoate + all-trans-Polyprenyl diphosphate => Demethylmenaquinol. all-trans-Polyprenyl diphosphate + 1,4-Dihydroxy-2-naphthoate <=> Demethylmenaquinol + Diphosphate + CO2 (R10757, EC 2.5.1.74). Catalysed by 1,4-dihydroxy-2-naphthoate polyprenyltransferase: AFK67_00980.
(9) Demethylmenaquinol => Menaquinol. Demethylmenaquinol + S-Adenosyl-L-methionine <=> Menaquinol + S-Adenosyl-L-homocysteine (R09736, EC 2.1.1.163). Catalysed by demethylmenaquinone methyltransferase / 2-methoxy-6-polyprenyl-1,4-benzoquinol methylase: ubiE (AFK67_01470).

Ubiquinone biosynthesis, prokaryotes, chorismate (+ polyprenyl-PP) => ubiquinol (module M00117, complete in this genome):
(1) Chorismate <=> 4-Hydroxybenzoate. 4-Hydroxybenzoate + Pyruvate <=> Chorismate (R01302, EC 4.1.3.40). Catalysed by chorismate lyase: ubiC (AFK67_18485).
(2) 4-Hydroxybenzoate + all-trans-Polyprenyl diphosphate => 4-Hydroxy-3-polyprenylbenzoate. all-trans-Polyprenyl diphosphate + 4-Hydroxybenzoate <=> 4-Hydroxy-3-polyprenylbenzoate + Diphosphate (R05000, EC 2.5.1.39). Catalysed by 4-hydroxybenzoate polyprenyltransferase: ubiA (AFK67_18480).
(3) 4-Hydroxy-3-polyprenylbenzoate => 2-Polyprenylphenol. 2-Polyprenylphenol + CO2 <=> 4-Hydroxy-3-polyprenylbenzoate (R04985, EC 4.1.1.98). Catalysed by 4-hydroxy-3-polyprenylbenzoate decarboxylase: AFK67_01515; flavin prenyltransferase: AFK67_14335, AFK67_16360.
(4) 2-Polyprenylphenol => 2-Polyprenyl-6-hydroxyphenol. 2-Polyprenylphenol + NADPH + H+ + Oxygen <=> 2-Polyprenyl-6-hydroxyphenol + NADP+ + H2O (R08768, EC 1.14.13.240). Catalysed by 2-polyprenylphenol 6-hydroxylase: AFK67_16960.
(5) 2-Polyprenyl-6-hydroxyphenol => 2-Polyprenyl-6-methoxyphenol. 2-Polyprenyl-6-hydroxyphenol + S-Adenosyl-L-methionine <=> 2-Polyprenyl-6-methoxyphenol + S-Adenosyl-L-homocysteine (R08769, EC 2.1.1.222). Catalysed by 2-polyprenyl-6-hydroxyphenyl methylase / 3-demethylubiquinone-9 3-methyltransferase: AFK67_14035.
(6) 2-Polyprenyl-6-methoxyphenol => 2-Methoxy-6-all-trans-polyprenyl-1,4-benzoquinol. 2-Polyprenyl-6-methoxyphenol + Oxygen <=> 2-Methoxy-6-all-trans-polyprenyl-1,4-benzoquinol + H2O (R12658, EC 1.14.13.-). Catalysed by 2-octaprenyl-6-methoxyphenol hydroxylase: AFK67_16965.
(7) 2-Methoxy-6-all-trans-polyprenyl-1,4-benzoquinol => 5-Methoxy-2-methyl-3-(all-trans-polyprenyl)benzene-1,4-diol. S-Adenosyl-L-methionine + 2-Methoxy-6-all-trans-polyprenyl-1,4-benzoquinol <=> S-Adenosyl-L-homocysteine + 5-Methoxy-2-methyl-3-(all-trans-polyprenyl)benzene-1,4-diol (R09737, EC 2.1.1.201). Catalysed by demethylmenaquinone methyltransferase / 2-methoxy-6-polyprenyl-1,4-benzoquinol methylase: ubiE.
(8) 5-Methoxy-2-methyl-3-(all-trans-polyprenyl)benzene-1,4-diol => 3-Demethylubiquinol. 5-Methoxy-2-methyl-3-(all-trans-polyprenyl)benzene-1,4-diol + Reduced acceptor + Oxygen <=> 3-Demethylubiquinol + Acceptor + H2O (R12067, EC 1.14.99.60). Catalysed by 3-demethoxyubiquinol 3-hydroxylase: ubiF (AFK67_06090).
(9) 3-Demethylubiquinol => Ubiquinol. S-Adenosyl-L-methionine + 3-Demethylubiquinol <=> S-Adenosyl-L-homocysteine + Ubiquinol (R12657, EC 2.1.1.64). Catalysed by 2-polyprenyl-6-hydroxyphenyl methylase / 3-demethylubiquinone-9 3-methyltransferase: AFK67_14035.

Thiamine biosynthesis, prokaryotes, AIR (+ DXP/tyrosine) => TMP/TPP (module M00127, complete in this genome):
(1) Sulfur-carrier protein => Adenylyl-[sulfur-carrier protein]. Sulfur-carrier protein + ATP <=> Adenylyl-[sulfur-carrier protein] + Diphosphate (R07459, EC 2.7.7.73). Catalysed by sulfur carrier protein ThiS adenylyltransferase: AFK67_01695.
(2) Adenylyl-[sulfur-carrier protein] => Thiocarboxy-[sulfur-carrier protein]. [Enzyme]-S-sulfanylcysteine + Adenylyl-[sulfur-carrier protein] + Reduced acceptor <=> AMP + Thiocarboxy-[sulfur-carrier protein] + [Enzyme]-cysteine + Acceptor (R07461, EC 2.8.1.4). Catalysed by tRNA uracil 4-sulfurtransferase: AFK67_05000.
(3) New starting compound: L-Tyrosine => Iminoglycine. L-Tyrosine + S-Adenosyl-L-methionine + Reduced acceptor <=> Iminoglycine + 4-Cresol + 5'-Deoxyadenosine + L-Methionine + Acceptor (R10246, EC 4.1.99.19). Catalysed by 2-iminoacetate synthase: thiH (AFK67_01680).
(4) 1-Deoxy-D-xylulose 5-phosphate + Iminoglycine + Thiocarboxy-[sulfur-carrier protein] => 2-[(2R,5Z)-2-Carboxy-4-methylthiazol-5(2H)-ylidene]ethyl phosphate. 1-Deoxy-D-xylulose 5-phosphate + Iminoglycine + Thiocarboxy-[sulfur-carrier protein] <=> 2-[(2R,5Z)-2-Carboxy-4-methylthiazol-5(2H)-ylidene]ethyl phosphate + Sulfur-carrier protein + 2 H2O (R10247, EC 2.8.1.10). Catalysed by thiazole synthase: AFK67_01685.
(5) 2-[(2R,5Z)-2-Carboxy-4-methylthiazol-5(2H)-ylidene]ethyl phosphate => 2-(2-Carboxy-4-methylthiazol-5-yl)ethyl phosphate. Reaction R09977. No gene is listed for this step.
(6) New starting compound: Aminoimidazole ribotide => 4-Amino-2-methyl-5-(phosphooxymethyl)pyrimidine. Aminoimidazole ribotide + S-Adenosyl-L-methionine <=> 4-Amino-2-methyl-5-(phosphooxymethyl)pyrimidine + 5'-Deoxyadenosine + L-Methionine + Formate + CO (R03472, EC 4.1.99.17). Catalysed by phosphomethylpyrimidine synthase: AFK67_01705.
(7) 4-Amino-2-methyl-5-(phosphooxymethyl)pyrimidine => 4-Amino-5-hydroxymethyl-2-methylpyrimidine diphosphate. ATP + 4-Amino-2-methyl-5-(phosphooxymethyl)pyrimidine <=> ADP + 4-Amino-5-hydroxymethyl-2-methylpyrimidine diphosphate (R04509, EC 2.7.4.7). Catalysed by hydroxymethylpyrimidine/phosphomethylpyrimidine kinase: AFK67_13385.
(8) 4-Amino-5-hydroxymethyl-2-methylpyrimidine diphosphate + 2-(2-Carboxy-4-methylthiazol-5-yl)ethyl phosphate => Thiamin monophosphate. 4-Amino-5-hydroxymethyl-2-methylpyrimidine diphosphate + 2-(2-Carboxy-4-methylthiazol-5-yl)ethyl phosphate <=> Thiamin monophosphate + Diphosphate + CO2 (R10712, EC 2.5.1.3). Catalysed by thiamine-phosphate pyrophosphorylase: AFK67_01700.
(9) Thiamin monophosphate => Thiamin diphosphate. ATP + Thiamin monophosphate <=> ADP + Thiamin diphosphate (R00617, EC 2.7.4.16). Catalysed by thiamine-monophosphate kinase: AFK67_04970.

Siroheme biosynthesis, glutamyl-tRNA => siroheme (module M00846, complete in this genome):
(1) L-Glutamyl-tRNA(Glu) => (S)-4-Amino-5-oxopentanoate. Reaction R04109 (hemA), as in step 2 of module M00121.
(2) (S)-4-Amino-5-oxopentanoate => 5-Aminolevulinate. Reaction R02272 (AFK67_03935), as in step 3 of module M00121.
(3) 5-Aminolevulinate => Porphobilinogen. Reaction R00036 (AFK67_04735), as in step 4 of module M00121.
(4) Porphobilinogen => Hydroxymethylbilane. Reaction R00084 (hemC), as in step 5 of module M00121.
(5) Hydroxymethylbilane => Uroporphyrinogen III. Reaction R03165 (hemD), as in step 6 of module M00121.
(6) Uroporphyrinogen III => Precorrin 2. 2 S-Adenosyl-L-methionine + Uroporphyrinogen III <=> 2 S-Adenosyl-L-homocysteine + Precorrin 2 (R03194, EC 2.1.1.107). Catalysed by uroporphyrin-III C-methyltransferase / precorrin-2 dehydrogenase / sirohydrochlorin ferrochelatase: AFK67_16450, cysG (AFK67_19030); uroporphyrin-III C-methyltransferase: AFK67_01330.
(7) Precorrin 2 => Sirohydrochlorin. Precorrin 2 + NAD+ <=> Sirohydrochlorin + NADH + H+ (R03947, EC 1.3.1.76). Catalysed by uroporphyrin-III C-methyltransferase / precorrin-2 dehydrogenase / sirohydrochlorin ferrochelatase: AFK67_16450, cysG.
(8) Sirohydrochlorin => Siroheme. Siroheme + 2 H+ <=> Fe2+ + Sirohydrochlorin (R02864, EC 4.99.1.4). Catalysed by uroporphyrin-III C-methyltransferase / precorrin-2 dehydrogenase / sirohydrochlorin ferrochelatase: AFK67_16450, cysG.

Ubiquinone biosynthesis, O2-independent, prokaryotes, chorismate (+ polyprenyl-PP) => ubiquinol (module M00989, complete in this genome):
(1) Chorismate <=> 4-Hydroxybenzoate. Reaction R01302 (ubiC), as in step 1 of module M00117.
(2) 4-Hydroxybenzoate + all-trans-Polyprenyl diphosphate => 4-Hydroxy-3-polyprenylbenzoate. Reaction R05000 (ubiA), as in step 2 of module M00117.
(3) 4-Hydroxy-3-polyprenylbenzoate => 2-Polyprenylphenol. Reaction R04985 (AFK67_01515, AFK67_14335, AFK67_16360), as in step 3 of module M00117.
(4) 2-Polyprenylphenol => 2-Polyprenyl-6-hydroxyphenol. 2-Polyprenylphenol + Prephenate + Acceptor <=> 2-Polyprenyl-6-hydroxyphenol + Phenylpyruvate + CO2 + Reduced acceptor (R13439, EC 1.97.1.15). Catalysed by 2-(all-trans-polyprenyl)phenol 6-hydroxylase (prephenate) UbiU: AFK67_02330; 2-(all-trans-polyprenyl)phenol 6-hydroxylase (prephenate) UbiV: AFK67_02325.
(5) 2-Polyprenyl-6-hydroxyphenol => 2-Polyprenyl-6-methoxyphenol. Reaction R08769 (AFK67_14035), as in step 5 of module M00117.
(6) 2-Polyprenyl-6-methoxyphenol => 2-Methoxy-6-all-trans-polyprenyl-1,4-benzoquinol. 2-Polyprenyl-6-methoxyphenol + Prephenate + Acceptor <=> 2-Methoxy-6-all-trans-polyprenyl-1,4-benzoquinol + Phenylpyruvate + CO2 + Reduced acceptor (R13440, EC 1.97.1.15). Catalysed by 2-(all-trans-polyprenyl)phenol 6-hydroxylase (prephenate) UbiU: AFK67_02330; 2-(all-trans-polyprenyl)phenol 6-hydroxylase (prephenate) UbiV: AFK67_02325.
(7) 2-Methoxy-6-all-trans-polyprenyl-1,4-benzoquinol => 5-Methoxy-2-methyl-3-(all-trans-polyprenyl)benzene-1,4-diol. Reaction R09737 (ubiE), as in step 7 of module M00117.
(8) 5-Methoxy-2-methyl-3-(all-trans-polyprenyl)benzene-1,4-diol => 3-Demethylubiquinol. 5-Methoxy-2-methyl-3-(all-trans-polyprenyl)benzene-1,4-diol + Prephenate + Acceptor <=> 3-Demethylubiquinol + Phenylpyruvate + CO2 + Reduced acceptor (R13441, EC 1.97.1.15). Catalysed by 2-(all-trans-polyprenyl)phenol 6-hydroxylase (prephenate) UbiU: AFK67_02330; 2-(all-trans-polyprenyl)phenol 6-hydroxylase (prephenate) UbiV: AFK67_02325.
(9) 3-Demethylubiquinol => Ubiquinol. Reaction R12657 (AFK67_14035), as in step 9 of module M00117.

Tetrahydrofolate biosynthesis, GTP => THF (module M00126, complete in this genome):
(1) GTP => Formamidopyrimidine nucleoside triphosphate. GTP + H2O <=> Formamidopyrimidine nucleoside triphosphate (R00428, EC 3.5.4.16). Catalysed by GTP cyclohydrolase IA: folE (AFK67_13555).
(2) Formamidopyrimidine nucleoside triphosphate => 2,5-Diaminopyrimidine nucleoside triphosphate. Formamidopyrimidine nucleoside triphosphate + H2O <=> 2,5-Diaminopyrimidine nucleoside triphosphate + Formate (R05046, EC 3.5.4.16). Catalysed by GTP cyclohydrolase IA: folE.
(3) 2,5-Diaminopyrimidine nucleoside triphosphate <=> 2,5-Diamino-6-(5'-triphosphoryl-3',4'-trihydroxy-2'-oxopentyl)-amino-4-oxopyrimidine (R05048, EC 3.5.4.16). Catalysed by GTP cyclohydrolase IA: folE.
(4) 2,5-Diamino-6-(5'-triphosphoryl-3',4'-trihydroxy-2'-oxopentyl)-amino-4-oxopyrimidine => 7,8-Dihydroneopterin 3'-triphosphate. 7,8-Dihydroneopterin 3'-triphosphate + H2O <=> 2,5-Diamino-6-(5'-triphosphoryl-3',4'-trihydroxy-2'-oxopentyl)-amino-4-oxopyrimidine (R04639, EC 3.5.4.16). Catalysed by GTP cyclohydrolase IA: folE.
(5) 7,8-Dihydroneopterin 3'-triphosphate => Dihydroneopterin phosphate. 7,8-Dihydroneopterin 3'-triphosphate + H2O <=> Dihydroneopterin phosphate + Diphosphate (R04638, EC 3.6.1.67). Catalysed by dihydroneopterin triphosphate diphosphatase: nudB (AFK67_12300).
(6) Dihydroneopterin phosphate => 7,8-Dihydroneopterin. Reaction R04621. No gene is listed for this step.
(7) 7,8-Dihydroneopterin => 6-(Hydroxymethyl)-7,8-dihydropterin. 7,8-Dihydroneopterin <=> Glycolaldehyde + 6-(Hydroxymethyl)-7,8-dihydropterin (R03504, EC 4.1.2.25). Catalysed by 7,8-dihydroneopterin aldolase/epimerase/oxygenase: folB (AFK67_17315).
(8) 6-(Hydroxymethyl)-7,8-dihydropterin => 6-Hydroxymethyl-7,8-dihydropterin diphosphate. ATP + 6-(Hydroxymethyl)-7,8-dihydropterin <=> AMP + 6-Hydroxymethyl-7,8-dihydropterin diphosphate (R03503, EC 2.7.6.3). Catalysed by 2-amino-4-hydroxy-6-hydroxymethyldihydropteridine diphosphokinase: AFK67_03875.
(9) From the product of step 7: 6-(Hydroxymethyl)-7,8-dihydropterin => Dihydropteroate. 6-(Hydroxymethyl)-7,8-dihydropterin + 4-Aminobenzoate <=> Dihydropteroate + H2O (R03066, EC 2.5.1.15). Catalysed by dihydropteroate synthase: folP (AFK67_02240).
(10) From the product of step 8: 6-Hydroxymethyl-7,8-dihydropterin diphosphate => Dihydropteroate. 6-Hydroxymethyl-7,8-dihydropterin diphosphate + 4-Aminobenzoate <=> Diphosphate + Dihydropteroate (R03067, EC 2.5.1.15). Catalysed by dihydropteroate synthase: folP.
